Tryptophan metabolism in an organism or community that the file does not name
Subsystem of Recon2.2_FBC_trimmed_final (PhysiCelldFBA/dfba_sbml_models), a genome-scale metabolic model of an organism or community that the file does not name. It holds 25 reactions and 22 genes.
The model file names no subsystems; reactions are grouped by the subsystem or pathway that their identifiers have in BiGG, VMH, KEGG or MetaCyc, so a group may be only a fragment of its pathway.

1. 5-Hydroxyindoleacetaldehyde:oxygen oxidoreductase (5HOXINDACTO2OX), EC 1.2.3.1
   (5-hydroxyindol-3-yl)acetaldehyde + H2O + dioxygen -> (5-hydroxyindol-3-yl)acetic acid + hydrogen peroxide + H+  (cytoplasm)
   Genes: HGNC_553

2. 2-aminomuconate reductase (AMCOXO), EC 1.5.1.-
   2-aminomuconate(2-) + H2O + H+ + NADPH(4-) -> 2-oxoadipate(2-) + NADP(3-) + ammonium  (cytoplasm)

3. 2-oxoadipate shuttle (cytosol/mitochondria) (2OXOADPTm)
   2-oxoadipate(2-) [cytoplasm] + 2-oxoglutarate(2-) [mitochondrion] <-> 2-oxoadipate(2-) [mitochondrion] + 2-oxoglutarate(2-) [cytoplasm]
   Genes: HGNC_14411

4. 3-Hydroxy-L-kynurenine:2-oxoglutarate aminotransferase (3HKYNAKGAT), EC 2.6.1.7
   2-oxoglutarate(2-) + 3-hydroxy-L-kynurenine -> 4-(2-Amino-3-hydroxyphenyl)-2,4-dioxobutanoate + L-glutamate(1-)  (cytoplasm)
   Genes: HGNC_1564 or HGNC_17929

5. Spontaneous reaction (r0647)
   Xanthurenic acid + H2O <-> 4-(2-Amino-3-hydroxyphenyl)-2,4-dioxobutanoate  (cytoplasm)

6. RE1233 (RE1233C)
   L-kynurenine + 2-oxoglutarate(2-) <-> L-glutamate(1-) + H2O + kynurenate  (cytoplasm)
   Genes: HGNC_1564

7. RE2349 (RE2349C)
   2-oxoglutarate(2-) + 3-hydroxy-L-kynurenine <-> Xanthurenic acid + L-glutamate(1-) + H2O  (cytoplasm)
   Genes: HGNC_1564

8. L-Kynurenine:2-oxoglutarate aminotransferase (KYNAKGAT), EC 2.6.1.7
   L-kynurenine + 2-oxoglutarate(2-) -> 4-(2-aminophenyl)-2,4-dioxobutanoate + L-glutamate(1-)  (cytoplasm)
   Genes: HGNC_1564 or HGNC_17929

9. 4-(2-Aminophenyl)-2,4-dioxobutanoate dehydratase (KYNATESYN)
   4-(2-aminophenyl)-2,4-dioxobutanoate -> H2O + kynurenate  (cytoplasm)

10. glutaryl-CoA dehydrogenase (mitochondria) (GLUTCOADHm), EC 1.3.8.6, 1.3.99.7
   FAD + glutaryl-CoA(5-) + H+ -> crotonoyl-CoA(4-) + CO2 + FADH2(2-)  (mitochondrion)
   Genes: HGNC_4189

11. 3-hydroxyacyl-CoA dehydratase (3-hydroxybutanoyl-CoA) (mitochondria) (ECOAH1m), EC 4.2.1.150, 4.2.1.17, 4.2.1.55
   (S)-3-hydroxybutanoyl-CoA(4-) <-> crotonoyl-CoA(4-) + H2O  (mitochondrion)
   Genes: HGNC_3151 or (HGNC_4801 and HGNC_4803) or HGNC_890

12. 3-hydroxyacyl-CoA dehydrogenase (acetoacetyl-CoA) (mitochondria) (HACD1m), EC 1.1.1.35
   acetoacetyl-CoA(4-) + H+ + NADH(2-) <-> (S)-3-hydroxybutanoyl-CoA(4-) + NAD(1-)  (mitochondrion)
   Genes: HGNC_4799 or HGNC_4800 or (HGNC_4801 and HGNC_4803)

13. L-Tryptophan,tetrahydrobiopterin:oxygen oxidoreductase (5-hydroxylating) (TRPHYDRO2)
   dioxygen + 5,6,7,8-tetrahydrobiopterin + L-tryptophan -> 5-hydroxy-L-tryptophan + 4a-hydroxytetrahydrobiopterin  (cytoplasm)
   Genes: HGNC_12008 or HGNC_20692

14. 5-Hydroxy-L-tryptophan decarboxy-lyase (5HLTDL), EC 4.1.1.28
   5-hydroxy-L-tryptophan + H+ -> CO2 + serotonin(1+)  (cytoplasm)
   Genes: HGNC_2719

15. L-Tryptophan:oxygen 2,3-oxidoreductase (decyclizing) (TRPO2), EC 1.13.11.11, 1.13.11.52
   dioxygen + L-tryptophan -> N-formyl-L-kynurenine  (cytoplasm)
   Genes: HGNC_11708 or HGNC_27269 or HGNC_6059

16. N-Formyl-L-kynurenine amidohydrolase (FKYNH), EC 3.5.1.9
   N-formyl-L-kynurenine + H2O -> L-kynurenine + formate + H+  (cytoplasm)
   Genes: HGNC_20910

17. kynureninase (KYN), EC 3.7.1.3
   L-kynurenine + H2O -> L-alanine + anthranilate + H+  (cytoplasm)
   Genes: HGNC_6469

18. N-Formylanthranilate amidohydrolase Tryptophan metabolism EC:3.5.1.9 (r0239)
   H2O + N-formylanthranilate <-> anthranilate + formate + H+  (cytoplasm)
   Genes: HGNC_20910

19. kynurenine 3-monooxygenase (KYN3OX), EC 1.14.13.9
   L-kynurenine + H+ + NADPH(4-) + dioxygen -> H2O + 3-hydroxy-L-kynurenine + NADP(3-)  (cytoplasm)
   Genes: HGNC_6381

20. 3-Hydroxy-L-kynurenine hydrolase (HKYNH), EC 3.7.1.3
   H2O + 3-hydroxy-L-kynurenine -> 3-hydroxyanthranilate + L-alanine  (cytoplasm)
   Genes: HGNC_6469

21. 3-hydroxyanthranilate 3,4-dioxygenase (3HAO), EC 1.13.11.6
   3-hydroxyanthranilate + dioxygen -> cis,cis-2-amino-3-(3-oxoprop-1-enyl)but-2-enedioate + H+  (cytoplasm)
   Genes: HGNC_4796

22. picolinic acid decarboxylase (PCLAD), EC 4.1.1.45
   cis,cis-2-amino-3-(3-oxoprop-1-enyl)but-2-enedioate + H+ -> 2-aminomuconate 6-semialdehyde(1-) + CO2  (cytoplasm)
   Genes: HGNC_19288

23. Quinolinate Synthase (Eukaryotic) (QUILSYN)
   cis,cis-2-amino-3-(3-oxoprop-1-enyl)but-2-enedioate -> H2O + H+ + quinolinate(2-)  (cytoplasm)

24. L-Formylkynurenine hydrolase (LFORKYNHYD), EC 3.7.1.3
   N-formyl-L-kynurenine + H2O -> L-alanine + H+ + N-formylanthranilate  (cytoplasm)
   Genes: HGNC_6469

25. Glutaryl-CoA:(acceptor) 2,3-oxidoreductase (decarboxylating) Fatty acid metabolism EC:1.3.99.7 (r0541)
   glutaryl-CoA(5-) + H+ + coenzyme Q10 -> crotonoyl-CoA(4-) + CO2 + ubiquinol-10  (mitochondrion)
   Genes: HGNC_4189